# Metabolic pathways - Bacillus altitudinis (part 1 of 7)
KEGG pathway balt01100
Organism: Bacillus altitudinis (Prokaryotes > Bacteria > Bacilli > Bacillus)
Derived from the reference map by orthology, which does not show that the pathway is active here.
Class: Pathway map

[Fatty acid biosynthesis, elongation (module M00083, complete in this genome)]
1. Acetyl-[acyl-carrier protein] + Malonyl-[acyl-carrier protein] <=> Acetoacetyl-[acp]. Acetyl-[acyl-carrier protein] + Malonyl-[acyl-carrier protein] <=> Acetoacetyl-[acp] + CO2 + Acyl-carrier protein (R04355, EC 2.3.1.179). Catalysed by 3-oxoacyl-[acyl-carrier-protein] synthase II: fabF (CFN77_05640).
2. Acetoacetyl-[acp] <=> (3R)-3-Hydroxybutanoyl-[acyl-carrier protein]. (3R)-3-Hydroxybutanoyl-[acyl-carrier protein] + NADP+ <=> Acetoacetyl-[acp] + NADPH + H+ (R04533, EC 1.1.1.100). Catalysed by 3-oxoacyl-[acyl-carrier protein] reductase: CFN77_06570, CFN77_06575, CFN77_07095, fabG (CFN77_08135), CFN77_08795, CFN77_13835, CFN77_15935.
3. (3R)-3-Hydroxybutanoyl-[acyl-carrier protein] <=> But-2-enoyl-[acyl-carrier protein]. (3R)-3-Hydroxybutanoyl-[acyl-carrier protein] <=> But-2-enoyl-[acyl-carrier protein] + H2O (R04428, EC 4.2.1.59). Catalysed by 3-hydroxyacyl-[acyl-carrier-protein] dehydratase: fabZ (CFN77_17425).
4. But-2-enoyl-[acyl-carrier protein] <=> Butyryl-[acp]. Butyryl-[acp] + NAD+ <=> But-2-enoyl-[acyl-carrier protein] + NADH + H+ (R04429, EC 1.3.1.9). Catalysed by enoyl-[acyl-carrier protein] reductase I: fabI (CFN77_05845). Alternatively: Butyryl-[acp] + NADP+ <=> But-2-enoyl-[acyl-carrier protein] + NADPH + H+ (R04430, EC 1.3.1.10, 1.3.1.104). Catalysed by enoyl-[acyl-carrier protein] reductase I: fabI; enoyl-[acyl-carrier protein] reductase III: fabL (CFN77_04250).
5. Butyryl-[acp] + Malonyl-[acyl-carrier protein] <=> 3-Oxohexanoyl-[acp]. Butyryl-[acp] + Malonyl-[acyl-carrier protein] <=> 3-Oxohexanoyl-[acp] + CO2 + Acyl-carrier protein (R04952, EC 2.3.1.179). Catalysed by 3-oxoacyl-[acyl-carrier-protein] synthase II: fabF.
6. 3-Oxohexanoyl-[acp] <=> (3R)-3-Hydroxyhexanoyl-[acyl-carrier protein]. (3R)-3-Hydroxyhexanoyl-[acyl-carrier protein] + NADP+ <=> 3-Oxohexanoyl-[acp] + NADPH + H+ (R04953, EC 1.1.1.100). Catalysed by 3-oxoacyl-[acyl-carrier protein] reductase: CFN77_06570, CFN77_06575, CFN77_07095, fabG, CFN77_08795, CFN77_13835, CFN77_15935.
7. (3R)-3-Hydroxyhexanoyl-[acyl-carrier protein] <=> trans-Hex-2-enoyl-[acp]. (3R)-3-Hydroxyhexanoyl-[acyl-carrier protein] <=> trans-Hex-2-enoyl-[acp] + H2O (R04954, EC 4.2.1.59). Catalysed by 3-hydroxyacyl-[acyl-carrier-protein] dehydratase: fabZ.
8. trans-Hex-2-enoyl-[acp] <=> Hexanoyl-[acp]. Hexanoyl-[acp] + NAD+ <=> trans-Hex-2-enoyl-[acp] + NADH + H+ (R04955, EC 1.3.1.9). Catalysed by enoyl-[acyl-carrier protein] reductase I: fabI. Alternatively: Hexanoyl-[acp] + NADP+ <=> trans-Hex-2-enoyl-[acp] + NADPH + H+ (R04956, EC 1.3.1.10, 1.3.1.104). Catalysed by enoyl-[acyl-carrier protein] reductase I: fabI; enoyl-[acyl-carrier protein] reductase III: fabL.
9. Hexanoyl-[acp] + Malonyl-[acyl-carrier protein] <=> 3-Oxooctanoyl-[acp]. Hexanoyl-[acp] + Malonyl-[acyl-carrier protein] <=> 3-Oxooctanoyl-[acp] + CO2 + Acyl-carrier protein (R04957, EC 2.3.1.179). Catalysed by 3-oxoacyl-[acyl-carrier-protein] synthase II: fabF.
10. 3-Oxooctanoyl-[acp] <=> (3R)-3-Hydroxyoctanoyl-[acyl-carrier protein]. (3R)-3-Hydroxyoctanoyl-[acyl-carrier protein] + NADP+ <=> 3-Oxooctanoyl-[acp] + NADPH + H+ (R04536, EC 1.1.1.100). Catalysed by 3-oxoacyl-[acyl-carrier protein] reductase: CFN77_06570, CFN77_06575, CFN77_07095, fabG, CFN77_08795, CFN77_13835, CFN77_15935.
11. (3R)-3-Hydroxyoctanoyl-[acyl-carrier protein] <=> trans-Oct-2-enoyl-[acp]. (3R)-3-Hydroxyoctanoyl-[acyl-carrier protein] <=> trans-Oct-2-enoyl-[acp] + H2O (R04537, EC 4.2.1.59). Catalysed by 3-hydroxyacyl-[acyl-carrier-protein] dehydratase: fabZ.
12. trans-Oct-2-enoyl-[acp] <=> Octanoyl-[acp]. Octanoyl-[acp] + NAD+ <=> trans-Oct-2-enoyl-[acp] + NADH + H+ (R04958, EC 1.3.1.9). Catalysed by enoyl-[acyl-carrier protein] reductase I: fabI. Alternatively: Octanoyl-[acp] + NADP+ <=> trans-Oct-2-enoyl-[acp] + NADPH + H+ (R04959, EC 1.3.1.10, 1.3.1.104). Catalysed by enoyl-[acyl-carrier protein] reductase I: fabI; enoyl-[acyl-carrier protein] reductase III: fabL.
13. Octanoyl-[acp] + Malonyl-[acyl-carrier protein] <=> 3-Oxodecanoyl-[acp]. Octanoyl-[acp] + Malonyl-[acyl-carrier protein] <=> 3-Oxodecanoyl-[acp] + CO2 + Acyl-carrier protein (R04960, EC 2.3.1.179). Catalysed by 3-oxoacyl-[acyl-carrier-protein] synthase II: fabF.
14. 3-Oxodecanoyl-[acp] <=> (3R)-3-Hydroxydecanoyl-[acyl-carrier protein]. (3R)-3-Hydroxydecanoyl-[acyl-carrier protein] + NADP+ <=> 3-Oxodecanoyl-[acp] + NADPH (R04534, EC 1.1.1.100). Catalysed by 3-oxoacyl-[acyl-carrier protein] reductase: CFN77_06570, CFN77_06575, CFN77_07095, fabG, CFN77_08795, CFN77_13835, CFN77_15935.
15. (3R)-3-Hydroxydecanoyl-[acyl-carrier protein] <=> trans-Dec-2-enoyl-[acp]. (3R)-3-Hydroxydecanoyl-[acyl-carrier protein] <=> trans-Dec-2-enoyl-[acp] + H2O (R04535, EC 4.2.1.59). Catalysed by 3-hydroxyacyl-[acyl-carrier-protein] dehydratase: fabZ.
16. trans-Dec-2-enoyl-[acp] <=> Decanoyl-[acp]. Decanoyl-[acp] + NAD+ <=> trans-Dec-2-enoyl-[acp] + NADH + H+ (R04961, EC 1.3.1.9). Catalysed by enoyl-[acyl-carrier protein] reductase I: fabI. Alternatively: Decanoyl-[acp] + NADP+ <=> trans-Dec-2-enoyl-[acp] + NADPH + H+ (R04962, EC 1.3.1.10, 1.3.1.104). Catalysed by enoyl-[acyl-carrier protein] reductase I: fabI; enoyl-[acyl-carrier protein] reductase III: fabL.
17. Decanoyl-[acp] + Malonyl-[acyl-carrier protein] <=> 3-Oxododecanoyl-[acp]. Decanoyl-[acp] + Malonyl-[acyl-carrier protein] <=> 3-Oxododecanoyl-[acp] + CO2 + Acyl-carrier protein (R04963, EC 2.3.1.179). Catalysed by 3-oxoacyl-[acyl-carrier-protein] synthase II: fabF.
18. 3-Oxododecanoyl-[acp] <=> (3R)-3-Hydroxydodecanoyl-[acyl-carrier protein]. (3R)-3-Hydroxydodecanoyl-[acyl-carrier protein] + NADP+ <=> 3-Oxododecanoyl-[acp] + NADPH + H+ (R04964, EC 1.1.1.100). Catalysed by 3-oxoacyl-[acyl-carrier protein] reductase: CFN77_06570, CFN77_06575, CFN77_07095, fabG, CFN77_08795, CFN77_13835, CFN77_15935.
19. (3R)-3-Hydroxydodecanoyl-[acyl-carrier protein] <=> trans-Dodec-2-enoyl-[acp]. (3R)-3-Hydroxydodecanoyl-[acyl-carrier protein] <=> trans-Dodec-2-enoyl-[acp] + H2O (R04965, EC 4.2.1.59). Catalysed by 3-hydroxyacyl-[acyl-carrier-protein] dehydratase: fabZ.
20. trans-Dodec-2-enoyl-[acp] <=> Dodecanoyl-[acyl-carrier protein]. Dodecanoyl-[acyl-carrier protein] + NAD+ <=> trans-Dodec-2-enoyl-[acp] + NADH + H+ (R04724, EC 1.3.1.9). Catalysed by enoyl-[acyl-carrier protein] reductase I: fabI. Alternatively: Dodecanoyl-[acyl-carrier protein] + NADP+ <=> trans-Dodec-2-enoyl-[acp] + NADPH + H+ (R04725, EC 1.3.1.10, 1.3.1.104). Catalysed by enoyl-[acyl-carrier protein] reductase I: fabI; enoyl-[acyl-carrier protein] reductase III: fabL.
21. Dodecanoyl-[acyl-carrier protein] + Malonyl-[acyl-carrier protein] <=> 3-Oxotetradecanoyl-[acp]. Dodecanoyl-[acyl-carrier protein] + Malonyl-[acyl-carrier protein] <=> 3-Oxotetradecanoyl-[acp] + CO2 + Acyl-carrier protein (R04726, EC 2.3.1.179). Catalysed by 3-oxoacyl-[acyl-carrier-protein] synthase II: fabF.
22. 3-Oxotetradecanoyl-[acp] <=> (3R)-3-Hydroxytetradecanoyl-[acyl-carrier protein]. (3R)-3-Hydroxytetradecanoyl-[acyl-carrier protein] + NADP+ <=> 3-Oxotetradecanoyl-[acp] + NADPH + H+ (R04566, EC 1.1.1.100). Catalysed by 3-oxoacyl-[acyl-carrier protein] reductase: CFN77_06570, CFN77_06575, CFN77_07095, fabG, CFN77_08795, CFN77_13835, CFN77_15935.
23. (3R)-3-Hydroxytetradecanoyl-[acyl-carrier protein] <=> trans-Tetradec-2-enoyl-[acp]. (3R)-3-Hydroxytetradecanoyl-[acyl-carrier protein] <=> trans-Tetradec-2-enoyl-[acp] + H2O (R04568, EC 4.2.1.59). Catalysed by 3-hydroxyacyl-[acyl-carrier-protein] dehydratase: fabZ.
24. trans-Tetradec-2-enoyl-[acp] <=> Tetradecanoyl-[acp]. Tetradecanoyl-[acp] + NAD+ <=> trans-Tetradec-2-enoyl-[acp] + NADH + H+ (R04966, EC 1.3.1.9). Catalysed by enoyl-[acyl-carrier protein] reductase I: fabI. Alternatively: Tetradecanoyl-[acp] + NADP+ <=> trans-Tetradec-2-enoyl-[acp] + NADPH + H+ (R04967, EC 1.3.1.10, 1.3.1.104). Catalysed by enoyl-[acyl-carrier protein] reductase I: fabI; enoyl-[acyl-carrier protein] reductase III: fabL.
25. Tetradecanoyl-[acp] + Malonyl-[acyl-carrier protein] <=> 3-Oxohexadecanoyl-[acp]. Tetradecanoyl-[acp] + Malonyl-[acyl-carrier protein] <=> 3-Oxohexadecanoyl-[acp] + CO2 + Acyl-carrier protein (R04968, EC 2.3.1.179). Catalysed by 3-oxoacyl-[acyl-carrier-protein] synthase II: fabF.
26. 3-Oxohexadecanoyl-[acp] <=> (3R)-3-Hydroxypalmitoyl-[acyl-carrier protein]. (3R)-3-Hydroxypalmitoyl-[acyl-carrier protein] + NADP+ <=> 3-Oxohexadecanoyl-[acp] + NADPH + H+ (R04543, EC 1.1.1.100). Catalysed by 3-oxoacyl-[acyl-carrier protein] reductase: CFN77_06570, CFN77_06575, CFN77_07095, fabG, CFN77_08795, CFN77_13835, CFN77_15935.
27. (3R)-3-Hydroxypalmitoyl-[acyl-carrier protein] <=> trans-Hexadec-2-enoyl-[acp]. (3R)-3-Hydroxypalmitoyl-[acyl-carrier protein] <=> trans-Hexadec-2-enoyl-[acp] + H2O (R04544, EC 4.2.1.59). Catalysed by 3-hydroxyacyl-[acyl-carrier-protein] dehydratase: fabZ.
28. trans-Hexadec-2-enoyl-[acp] <=> Hexadecanoyl-[acp]. Hexadecanoyl-[acp] + NAD+ <=> trans-Hexadec-2-enoyl-[acp] + NADH + H+ (R04969, EC 1.3.1.9). Catalysed by enoyl-[acyl-carrier protein] reductase I: fabI. Alternatively: Hexadecanoyl-[acp] + NADP+ <=> trans-Hexadec-2-enoyl-[acp] + NADPH + H+ (R04970, EC 1.3.1.10, 1.3.1.104). Catalysed by enoyl-[acyl-carrier protein] reductase I: fabI; enoyl-[acyl-carrier protein] reductase III: fabL.

[Tetrahydrofolate biosynthesis, GTP => THF (module M00126, complete in this genome)]
1. GTP <=> Formamidopyrimidine nucleoside triphosphate. GTP + H2O <=> Formamidopyrimidine nucleoside triphosphate (R00428, EC 3.5.4.16). Catalysed by GTP cyclohydrolase IA: folE (CFN77_10780); GTP cyclohydrolase IB: CFN77_03645.
2. Formamidopyrimidine nucleoside triphosphate <=> 2,5-Diaminopyrimidine nucleoside triphosphate. Formamidopyrimidine nucleoside triphosphate + H2O <=> 2,5-Diaminopyrimidine nucleoside triphosphate + Formate (R05046, EC 3.5.4.16). Catalysed by GTP cyclohydrolase IA: folE; GTP cyclohydrolase IB: CFN77_03645.
3. 2,5-Diaminopyrimidine nucleoside triphosphate <=> 2,5-Diamino-6-(5'-triphosphoryl-3',4'-trihydroxy-2'-oxopentyl)-amino-4-oxopyrimidine (R05048, EC 3.5.4.16). Catalysed by GTP cyclohydrolase IA: folE; GTP cyclohydrolase IB: CFN77_03645.
4. 2,5-Diamino-6-(5'-triphosphoryl-3',4'-trihydroxy-2'-oxopentyl)-amino-4-oxopyrimidine <=> 7,8-Dihydroneopterin 3'-triphosphate. 7,8-Dihydroneopterin 3'-triphosphate + H2O <=> 2,5-Diamino-6-(5'-triphosphoryl-3',4'-trihydroxy-2'-oxopentyl)-amino-4-oxopyrimidine (R04639, EC 3.5.4.16). Catalysed by GTP cyclohydrolase IA: folE; GTP cyclohydrolase IB: CFN77_03645.
5. 7,8-Dihydroneopterin 3'-triphosphate <=> Dihydroneopterin phosphate. Reaction R04638. No gene is listed for this step.
6. Dihydroneopterin phosphate <=> 7,8-Dihydroneopterin. Reaction R04621. No gene is listed for this step.
Alternative to steps 5-6: 7,8-Dihydroneopterin 3'-triphosphate <=> 7,8-Dihydroneopterin. 7,8-Dihydroneopterin 3'-triphosphate + 3 H2O <=> 7,8-Dihydroneopterin + 3 Orthophosphate (R04620, EC 3.1.3.1). Catalysed by alkaline phosphatase: CFN77_04780.
7. 7,8-Dihydroneopterin <=> 6-(Hydroxymethyl)-7,8-dihydropterin. 7,8-Dihydroneopterin <=> Glycolaldehyde + 6-(Hydroxymethyl)-7,8-dihydropterin (R03504, EC 4.1.2.25). Catalysed by 7,8-dihydroneopterin aldolase/epimerase/oxygenase: folB (CFN77_00475).
8. 6-(Hydroxymethyl)-7,8-dihydropterin <=> 6-Hydroxymethyl-7,8-dihydropterin diphosphate. ATP + 6-(Hydroxymethyl)-7,8-dihydropterin <=> AMP + 6-Hydroxymethyl-7,8-dihydropterin diphosphate (R03503, EC 2.7.6.3). Catalysed by 2-amino-4-hydroxy-6-hydroxymethyldihydropteridine diphosphokinase: folK (CFN77_00480).
9. From the product of step 7: 6-(Hydroxymethyl)-7,8-dihydropterin <=> Dihydropteroate. 6-(Hydroxymethyl)-7,8-dihydropterin + 4-Aminobenzoate <=> Dihydropteroate + H2O (R03066, EC 2.5.1.15). Catalysed by dihydropteroate synthase: folP (CFN77_00470).
10. From the product of step 8: 6-Hydroxymethyl-7,8-dihydropterin diphosphate <=> Dihydropteroate. 6-Hydroxymethyl-7,8-dihydropterin diphosphate + 4-Aminobenzoate <=> Diphosphate + Dihydropteroate (R03067, EC 2.5.1.15). Catalysed by dihydropteroate synthase: folP.
11. Dihydropteroate <=> Dihydrofolate. ATP + Dihydropteroate + L-Glutamate <=> ADP + Orthophosphate + Dihydrofolate (R02237, EC 6.3.2.12, 6.3.2.17). Catalysed by dihydrofolate synthase / folylpolyglutamate synthase: CFN77_13050.
12. Dihydrofolate <=> Tetrahydrofolate. Tetrahydrofolate + NAD+ <=> Dihydrofolate + NADH + H+ (R00936, EC 1.5.1.3). Catalysed by dihydrofolate reductase: CFN77_10305. Alternatively: Tetrahydrofolate + NADP+ <=> Dihydrofolate + NADPH + H+ (R00939, EC 1.5.1.3). Catalysed by dihydrofolate reductase: CFN77_10305.

[Pentose phosphate pathway (Pentose phosphate cycle) (module M00004, complete in this genome)]
1. beta-D-Glucose 6-phosphate <=> D-Glucono-1,5-lactone 6-phosphate. beta-D-Glucose 6-phosphate + NADP+ <=> D-Glucono-1,5-lactone 6-phosphate + NADPH + H+ (R02736, EC 1.1.1.363, 1.1.1.49). Catalysed by glucose-6-phosphate 1-dehydrogenase: CFN77_11350. Alternatively: beta-D-Glucose 6-phosphate + NAD+ <=> D-Glucono-1,5-lactone 6-phosphate + NADH + H+ (R10907, EC 1.1.1.363, 1.1.1.388). Catalysed by glucose-6-phosphate 1-dehydrogenase: CFN77_11350; NAD+ dependent glucose-6-phosphate dehydrogenase: CFN77_14320.
2. D-Glucono-1,5-lactone 6-phosphate <=> 6-Phospho-D-gluconate. D-Glucono-1,5-lactone 6-phosphate + H2O <=> 6-Phospho-D-gluconate (R02035, EC 3.1.1.31). Catalysed by 6-phosphogluconolactonase: CFN77_13185.
3. 6-Phospho-D-gluconate <=> D-Ribulose 5-phosphate. 6-Phospho-D-gluconate + NADP+ <=> D-Ribulose 5-phosphate + CO2 + NADPH + H+ (R01528, EC 1.1.1.44). Catalysed by 6-phosphogluconate dehydrogenase: gndA (CFN77_11390). Alternatively: 6-Phospho-D-gluconate + NAD+ <=> D-Ribulose 5-phosphate + CO2 + NADH + H+ (R10221, EC 1.1.1.343). Catalysed by 6-phosphogluconate dehydrogenase: gndA.
4. D-Ribulose 5-phosphate <=> D-Xylulose 5-phosphate (R01529, EC 5.1.3.1). Catalysed by ribulose-phosphate 3-epimerase: CFN77_08075.
5. From the product of step 3: D-Ribulose 5-phosphate <=> D-Ribose 5-phosphate. D-Ribose 5-phosphate <=> D-Ribulose 5-phosphate (R01056, EC 5.3.1.6). Catalysed by ribose 5-phosphate isomerase B: rpiB (CFN77_17680).
6. D-Ribose 5-phosphate + D-Xylulose 5-phosphate <=> Sedoheptulose 7-phosphate + D-Glyceraldehyde 3-phosphate. Sedoheptulose 7-phosphate + D-Glyceraldehyde 3-phosphate <=> D-Ribose 5-phosphate + D-Xylulose 5-phosphate (R01641, EC 2.2.1.1). Catalysed by transketolase: tkt (CFN77_09255).
7. Sedoheptulose 7-phosphate + D-Glyceraldehyde 3-phosphate <=> D-Erythrose 4-phosphate + D-Fructose 6-phosphate (R08575, EC 2.2.1.2). Catalysed by transaldolase: CFN77_17765.
8. D-Erythrose 4-phosphate + D-Xylulose 5-phosphate <=> D-Fructose 6-phosphate + D-Glyceraldehyde 3-phosphate. D-Fructose 6-phosphate + D-Glyceraldehyde 3-phosphate <=> D-Erythrose 4-phosphate + D-Xylulose 5-phosphate (R01067, EC 2.2.1.1). Catalysed by transketolase: tkt.
9. D-Fructose 6-phosphate <=> alpha-D-Glucose 6-phosphate. alpha-D-Glucose 6-phosphate <=> D-Fructose 6-phosphate (R13199, EC 5.3.1.9). Catalysed by glucose-6-phosphate isomerase: CFN77_15120.
10. alpha-D-Glucose 6-phosphate <=> beta-D-Glucose 6-phosphate (R02739, EC 5.3.1.9). Catalysed by glucose-6-phosphate isomerase: CFN77_15120.

[Citrate cycle (TCA cycle, Krebs cycle) (module M00009, complete in this genome)]
1. Acetyl-CoA + Oxaloacetate <=> Citrate. Citrate + CoA <=> Acetyl-CoA + H2O + Oxaloacetate (R00351, EC 2.3.3.1, 2.3.3.5). Catalysed by citrate synthase: mmgD (CFN77_09970); 2-methylcitrate synthase: citZ (CFN77_13745).
2. Citrate <=> Isocitrate. Citrate <=> cis-Aconitate + H2O (R01325, EC 4.2.1.3). Catalysed by aconitate hydratase A / 2-methylisocitrate dehydratase: acnA (CFN77_09305). Then: Isocitrate <=> cis-Aconitate + H2O (R01900, EC 4.2.1.3). Catalysed by aconitate hydratase A / 2-methylisocitrate dehydratase: acnA. Alternatively: Citrate <=> Isocitrate (R01324, EC 4.2.1.3). Catalysed by aconitate hydratase A / 2-methylisocitrate dehydratase: acnA.
3. Isocitrate <=> 2-Oxoglutarate. Isocitrate + NADP+ <=> Oxalosuccinate + NADPH + H+ (R01899, EC 1.1.1.42). Catalysed by isocitrate dehydrogenase: CFN77_13740. Then: Oxalosuccinate <=> 2-Oxoglutarate + CO2 (R00268, EC 1.1.1.42). Catalysed by isocitrate dehydrogenase: CFN77_13740. Alternatively: Isocitrate + NADP+ <=> 2-Oxoglutarate + CO2 + NADPH + H+ (R00267, EC 1.1.1.42). Catalysed by isocitrate dehydrogenase: CFN77_13740.
4. 2-Oxoglutarate + Enzyme N6-(lipoyl)lysine => [Dihydrolipoyllysine-residue succinyltransferase] S-succinyldihydrolipoyllysine. 2-Oxoglutarate + Thiamin diphosphate <=> 3-Carboxy-1-hydroxypropyl-ThPP + CO2 (R00621, EC 1.2.4.2). Catalysed by 2-oxoglutarate dehydrogenase E1 component: sucA (CFN77_10050). Then: 3-Carboxy-1-hydroxypropyl-ThPP + Enzyme N6-(lipoyl)lysine <=> [Dihydrolipoyllysine-residue succinyltransferase] S-succinyldihydrolipoyllysine + Thiamin diphosphate (R03316, EC 1.2.4.2). Catalysed by 2-oxoglutarate dehydrogenase E1 component: sucA. Alternatively: 2-Oxoglutarate + Enzyme N6-(lipoyl)lysine <=> [Dihydrolipoyllysine-residue succinyltransferase] S-succinyldihydrolipoyllysine + CO2 (R01700, EC 1.2.4.2). Catalysed by 2-oxoglutarate dehydrogenase E1 component: sucA.
5. [Dihydrolipoyllysine-residue succinyltransferase] S-succinyldihydrolipoyllysine => Succinyl-CoA + Enzyme N6-(dihydrolipoyl)lysine. Succinyl-CoA + Enzyme N6-(dihydrolipoyl)lysine <=> CoA + [Dihydrolipoyllysine-residue succinyltransferase] S-succinyldihydrolipoyllysine (R02570, EC 2.3.1.61). Catalysed by 2-oxoglutarate dehydrogenase E2 component (dihydrolipoamide succinyltransferase): odhB (CFN77_10045).
6. Enzyme N6-(dihydrolipoyl)lysine <=> Enzyme N6-(lipoyl)lysine. Enzyme N6-(dihydrolipoyl)lysine + NAD+ <=> Enzyme N6-(lipoyl)lysine + NADH + H+ (R07618, EC 1.8.1.4). Catalysed by dihydrolipoyl dehydrogenase: lpdA (CFN77_02680), lpdA (CFN77_06565), lpdA (CFN77_07440), lpdA (CFN77_11490).
7. Succinyl-CoA <=> Succinate. ATP + Succinate + CoA <=> ADP + Orthophosphate + Succinyl-CoA (R00405, EC 6.2.1.5). Catalysed by succinyl-CoA synthetase alpha subunit: sucD (CFN77_08225); succinyl-CoA synthetase beta subunit: CFN77_08220.
8. Succinate <=> Fumarate. Quinone + Succinate <=> Hydroquinone + Fumarate (R02164, EC 1.3.5.1). Catalysed by succinate dehydrogenase flavoprotein subunit: sdhA (CFN77_13460); succinate dehydrogenase iron-sulfur subunit: sdhB (CFN77_13455); succinate dehydrogenase cytochrome b subunit: CFN77_13465.
9. Fumarate <=> (S)-Malate. (S)-Malate <=> Fumarate + H2O (R01082, EC 4.2.1.2). Catalysed by fumarate hydratase, class II: fumC (CFN77_15870).
10. (S)-Malate <=> Oxaloacetate. (S)-Malate + NAD+ <=> Oxaloacetate + NADH + H+ (R00342, EC 1.1.1.37). Catalysed by malate dehydrogenase: mdh (CFN77_13735).

[Valine/isoleucine biosynthesis, pyruvate => valine / 2-oxobutanoate => isoleucine (module M00019, complete in this genome)]
1. Pyruvate <=> (S)-2-Acetolactate. (S)-2-Acetolactate + CO2 <=> 2 Pyruvate (R00226, EC 2.2.1.6). Catalysed by acetolactate synthase I/II/III large subunit: CFN77_01825, ilvB (CFN77_13175), alsS (CFN77_17355); acetolactate synthase I/III small subunit: ilvN (CFN77_13170).
2. (S)-2-Acetolactate <=> 3-Hydroxy-3-methyl-2-oxobutanoic acid (R05071, EC 1.1.1.86). Catalysed by ketol-acid reductoisomerase: ilvC (CFN77_13165).
3. 3-Hydroxy-3-methyl-2-oxobutanoic acid => (R)-2,3-Dihydroxy-3-methylbutanoate. (R)-2,3-Dihydroxy-3-methylbutanoate + NADP+ <=> 3-Hydroxy-3-methyl-2-oxobutanoic acid + NADPH + H+ (R04440, EC 1.1.1.86). Catalysed by ketol-acid reductoisomerase: ilvC.
Alternative to steps 2-3: (S)-2-Acetolactate => (R)-2,3-Dihydroxy-3-methylbutanoate. (R)-2,3-Dihydroxy-3-methylbutanoate + NADP+ <=> (S)-2-Acetolactate + NADPH + H+ (R04439, EC 1.1.1.86). Catalysed by ketol-acid reductoisomerase: ilvC.
4. (R)-2,3-Dihydroxy-3-methylbutanoate <=> 3-Methyl-2-oxobutanoic acid. (R)-2,3-Dihydroxy-3-methylbutanoate <=> 3-Methyl-2-oxobutanoic acid + H2O (R04441, EC 4.2.1.9). Catalysed by dihydroxy-acid dehydratase: ilvD (CFN77_10335).
5. 3-Methyl-2-oxobutanoic acid <=> L-Valine. L-Valine + 2-Oxoglutarate <=> 3-Methyl-2-oxobutanoic acid + L-Glutamate (R01214, EC 2.6.1.42). Catalysed by branched-chain amino acid aminotransferase: ilvE (CFN77_13180), CFN77_18485.
6. New starting compound: 2-Oxobutanoate <=> (S)-2-Aceto-2-hydroxybutanoate. Pyruvate + 2-Oxobutanoate <=> (S)-2-Aceto-2-hydroxybutanoate + CO2 (R08648, EC 2.2.1.6). Catalysed by acetolactate synthase I/II/III large subunit: CFN77_01825, ilvB, alsS; acetolactate synthase I/III small subunit: ilvN.
7. (S)-2-Aceto-2-hydroxybutanoate <=> (R)-3-Hydroxy-3-methyl-2-oxopentanoate (R05069, EC 1.1.1.86). Catalysed by ketol-acid reductoisomerase: ilvC.
8. (R)-3-Hydroxy-3-methyl-2-oxopentanoate => (R)-2,3-Dihydroxy-3-methylpentanoate. (R)-2,3-Dihydroxy-3-methylpentanoate + NADP+ <=> (R)-3-Hydroxy-3-methyl-2-oxopentanoate + NADPH + H+ (R05068, EC 1.1.1.86). Catalysed by ketol-acid reductoisomerase: ilvC.
9. (R)-2,3-Dihydroxy-3-methylpentanoate <=> (S)-3-Methyl-2-oxopentanoic acid. (R)-2,3-Dihydroxy-3-methylpentanoate <=> (S)-3-Methyl-2-oxopentanoic acid + H2O (R05070, EC 4.2.1.9). Catalysed by dihydroxy-acid dehydratase: ilvD.
10. (S)-3-Methyl-2-oxopentanoic acid <=> L-Isoleucine. L-Isoleucine + 2-Oxoglutarate <=> (S)-3-Methyl-2-oxopentanoic acid + L-Glutamate (R02199, EC 2.6.1.42). Catalysed by branched-chain amino acid aminotransferase: ilvE, CFN77_18485.

[De novo purine biosynthesis, PRPP + glutamine => IMP (module M00048, complete in this genome)]
1. 5-Phospho-alpha-D-ribose 1-diphosphate + L-Glutamine <=> 5-Phosphoribosylamine. 5-Phosphoribosylamine + Diphosphate + L-Glutamate <=> L-Glutamine + 5-Phospho-alpha-D-ribose 1-diphosphate + H2O (R01072, EC 2.4.2.14). Catalysed by amidophosphoribosyltransferase: CFN77_03305.
2. 5-Phosphoribosylamine <=> 5'-Phosphoribosylglycinamide. ATP + 5-Phosphoribosylamine + Glycine <=> ADP + Orthophosphate + 5'-Phosphoribosylglycinamide (R04144, EC 6.3.4.13). Catalysed by phosphoribosylamine---glycine ligase: purD (CFN77_03325).
3. 5'-Phosphoribosylglycinamide <=> 5'-Phosphoribosyl-N-formylglycinamide. 10-Formyltetrahydrofolate + 5'-Phosphoribosylglycinamide <=> Tetrahydrofolate + 5'-Phosphoribosyl-N-formylglycinamide (R04325, EC 2.1.2.2). Catalysed by phosphoribosylglycinamide formyltransferase 1: purN (CFN77_03315).
4. 5'-Phosphoribosyl-N-formylglycinamide <=> 2-(Formamido)-N1-(5'-phosphoribosyl)acetamidine. ATP + 5'-Phosphoribosyl-N-formylglycinamide + L-Glutamine + H2O <=> ADP + Orthophosphate + 2-(Formamido)-N1-(5'-phosphoribosyl)acetamidine + L-Glutamate (R04463, EC 6.3.5.3). Catalysed by phosphoribosylformylglycinamidine synthase subunit PurS: purS (CFN77_03290); phosphoribosylformylglycinamidine synthase subunit PurQ / glutaminase: purQ (CFN77_03295); phosphoribosylformylglycinamidine synthase subunit PurL: purL (CFN77_03300).
5. 2-(Formamido)-N1-(5'-phosphoribosyl)acetamidine <=> Aminoimidazole ribotide. ATP + 2-(Formamido)-N1-(5'-phosphoribosyl)acetamidine <=> ADP + Orthophosphate + Aminoimidazole ribotide (R04208, EC 6.3.3.1). Catalysed by phosphoribosylformylglycinamidine cyclo-ligase: CFN77_03310.
6. Aminoimidazole ribotide <=> 5-Carboxyamino-1-(5-phospho-D-ribosyl)imidazole. ATP + Aminoimidazole ribotide + HCO3- <=> ADP + Orthophosphate + 5-Carboxyamino-1-(5-phospho-D-ribosyl)imidazole (R07404, EC 6.3.4.18). Catalysed by 5-(carboxyamino)imidazole ribonucleotide synthase: purK (CFN77_03275).
7. 5-Carboxyamino-1-(5-phospho-D-ribosyl)imidazole <=> 1-(5-Phospho-D-ribosyl)-5-amino-4-imidazolecarboxylate (R07405, EC 5.4.99.18). Catalysed by 5-(carboxyamino)imidazole ribonucleotide mutase: purE (CFN77_03270).
8. 1-(5-Phospho-D-ribosyl)-5-amino-4-imidazolecarboxylate <=> 1-(5'-Phosphoribosyl)-5-amino-4-(N-succinocarboxamide)-imidazole. ATP + 1-(5-Phospho-D-ribosyl)-5-amino-4-imidazolecarboxylate + L-Aspartate <=> ADP + Orthophosphate + 1-(5'-Phosphoribosyl)-5-amino-4-(N-succinocarboxamide)-imidazole (R04591, EC 6.3.2.6). Catalysed by phosphoribosylaminoimidazole-succinocarboxamide synthase: CFN77_03285.
9. 1-(5'-Phosphoribosyl)-5-amino-4-(N-succinocarboxamide)-imidazole <=> 1-(5'-Phosphoribosyl)-5-amino-4-imidazolecarboxamide. 1-(5'-Phosphoribosyl)-5-amino-4-(N-succinocarboxamide)-imidazole <=> Fumarate + 1-(5'-Phosphoribosyl)-5-amino-4-imidazolecarboxamide (R04559, EC 4.3.2.2). Catalysed by adenylosuccinate lyase: purB (CFN77_03280).
10. 1-(5'-Phosphoribosyl)-5-amino-4-imidazolecarboxamide <=> 1-(5'-Phosphoribosyl)-5-formamido-4-imidazolecarboxamide. 10-Formyltetrahydrofolate + 1-(5'-Phosphoribosyl)-5-amino-4-imidazolecarboxamide <=> Tetrahydrofolate + 1-(5'-Phosphoribosyl)-5-formamido-4-imidazolecarboxamide (R04560, EC 2.1.2.3). Catalysed by phosphoribosylaminoimidazolecarboxamide formyltransferase / IMP cyclohydrolase: purH (CFN77_03320).
11. 1-(5'-Phosphoribosyl)-5-formamido-4-imidazolecarboxamide <=> IMP. IMP + H2O <=> 1-(5'-Phosphoribosyl)-5-formamido-4-imidazolecarboxamide (R01127, EC 3.5.4.10). Catalysed by phosphoribosylaminoimidazolecarboxamide formyltransferase / IMP cyclohydrolase: purH.

[Methionine salvage pathway (module M00034, complete in this genome)]
1. L-Methionine <=> S-Adenosyl-L-methionine. Orthophosphate + Diphosphate + S-Adenosyl-L-methionine <=> ATP + L-Methionine + H2O (R00177, EC 2.5.1.6). Catalysed by S-adenosylmethionine synthetase: CFN77_08620, CFN77_14425.
2. S-Adenosyl-L-methionine <=> S-Adenosylmethioninamine. S-Adenosyl-L-methionine + H+ <=> S-Adenosylmethioninamine + CO2 (R00178, EC 4.1.1.50). Catalysed by S-adenosylmethionine decarboxylase: CFN77_13695.
3. S-Adenosylmethioninamine <=> 5'-Methylthioadenosine. S-Adenosylmethioninamine + Putrescine <=> 5'-Methylthioadenosine + Spermidine (R01920, EC 2.5.1.16). Catalysed by spermidine synthase: CFN77_17895.
4. 5'-Methylthioadenosine <=> 5-Methylthio-D-ribose. 5'-Methylthioadenosine + H2O <=> Adenine + 5-Methylthio-D-ribose (R01401, EC 3.2.2.9). Catalysed by adenosylhomocysteine nucleosidase: mtnN (CFN77_12625).
5. 5-Methylthio-D-ribose <=> S-Methyl-5-thio-D-ribose 1-phosphate. ATP + 5-Methylthio-D-ribose <=> ADP + S-Methyl-5-thio-D-ribose 1-phosphate (R04143, EC 2.7.1.100). Catalysed by 5-methylthioribose kinase: CFN77_06925.
Alternative to steps 4-5: 5'-Methylthioadenosine <=> S-Methyl-5-thio-D-ribose 1-phosphate. 5'-Methylthioadenosine + Orthophosphate <=> Adenine + S-Methyl-5-thio-D-ribose 1-phosphate (R01402, EC 2.4.2.28). Catalysed by purine-nucleoside/S-methyl-5'-thioadenosine phosphorylase / adenosine deaminase: pgeF (CFN77_07860).
6. S-Methyl-5-thio-D-ribose 1-phosphate <=> S-Methyl-5-thio-D-ribulose 1-phosphate (R04420, EC 5.3.1.23). Catalysed by methylthioribose-1-phosphate isomerase: mtnA (CFN77_06920).
7. S-Methyl-5-thio-D-ribulose 1-phosphate <=> 2,3-Diketo-5-methylthiopentyl-1-phosphate. S-Methyl-5-thio-D-ribulose 1-phosphate <=> 2,3-Diketo-5-methylthiopentyl-1-phosphate + H2O (R07392, EC 4.2.1.109). Catalysed by methylthioribulose-1-phosphate dehydratase: CFN77_06945.
8. 2,3-Diketo-5-methylthiopentyl-1-phosphate <=> 2-Hydroxy-3-keto-5-methylthiopentenyl-1-phosphate (R07393, EC 5.3.2.5). Catalysed by 2,3-diketo-5-methylthiopentyl-1-phosphate enolase: mtnW (CFN77_06935).
9. 2-Hydroxy-3-keto-5-methylthiopentenyl-1-phosphate <=> 1,2-Dihydroxy-5-(methylthio)pent-1-en-3-one. 2-Hydroxy-3-keto-5-methylthiopentenyl-1-phosphate + H2O <=> 1,2-Dihydroxy-5-(methylthio)pent-1-en-3-one + Orthophosphate (R07394, EC 3.1.3.87). Catalysed by 2-hydroxy-3-keto-5-methylthiopentenyl-1-phosphate phosphatase: CFN77_06940.
10. 1,2-Dihydroxy-5-(methylthio)pent-1-en-3-one <=> 4-Methylthio-2-oxobutanoic acid. 1,2-Dihydroxy-5-(methylthio)pent-1-en-3-one + Oxygen <=> 4-Methylthio-2-oxobutanoic acid + Formate (R07364, EC 1.13.11.54). Catalysed by 1,2-dihydroxy-3-keto-5-methylthiopentene dioxygenase: CFN77_06950.
11. 4-Methylthio-2-oxobutanoic acid => L-Methionine. L-Glutamine + 4-Methylthio-2-oxobutanoic acid <=> 2-Oxoglutaramate + L-Methionine (R12507, EC 2.6.1.117). Catalysed by L-glutamine---4-(methylsulfanyl)-2-oxobutanoate aminotransferase: CFN77_06930.

[Glycolysis (Embden-Meyerhof pathway), glucose => pyruvate (module M00001, complete in this genome)]
1. alpha-D-Glucose <=> alpha-D-Glucose 6-phosphate. ATP + alpha-D-Glucose <=> ADP + alpha-D-Glucose 6-phosphate (R01786, EC 2.7.1.2). Catalysed by glucokinase: CFN77_11850.
2. alpha-D-Glucose 6-phosphate <=> D-Fructose 6-phosphate. Reaction R13199 (CFN77_15120), as in step 9 of module M00004.
3. D-Fructose 6-phosphate <=> D-Fructose 1,6-bisphosphate. ATP + D-Fructose 6-phosphate <=> ADP + D-Fructose 1,6-bisphosphate (R00756, EC 2.7.1.11). Catalysed by 6-phosphofructokinase 1: CFN77_13770.
4. D-Fructose 1,6-bisphosphate <=> Glycerone phosphate + D-Glyceraldehyde 3-phosphate (R01068, EC 4.1.2.13). Catalysed by fructose-bisphosphate aldolase, class II: CFN77_17770.
5. Glycerone phosphate <=> D-Glyceraldehyde 3-phosphate. D-Glyceraldehyde 3-phosphate <=> Glycerone phosphate (R01015, EC 5.3.1.1). Catalysed by triosephosphate isomerase (TIM): CFN77_16340.
6. D-Glyceraldehyde 3-phosphate <=> 3-Phospho-D-glyceroyl phosphate. D-Glyceraldehyde 3-phosphate + Orthophosphate + NAD+ <=> 3-Phospho-D-glyceroyl phosphate + NADH + H+ (R01061, EC 1.2.1.12, 1.2.1.59). Catalysed by glyceraldehyde 3-phosphate dehydrogenase (phosphorylating): gap (CFN77_16350); glyceraldehyde-3-phosphate dehydrogenase (NAD(P)+) (phosphorylating): CFN77_13700. Alternatively: D-Glyceraldehyde 3-phosphate + Orthophosphate + NADP+ <=> 3-Phospho-D-glyceroyl phosphate + NADPH + H+ (R01063, EC 1.2.1.59). Catalysed by glyceraldehyde-3-phosphate dehydrogenase (NAD(P)+) (phosphorylating): CFN77_13700.
7. 3-Phospho-D-glyceroyl phosphate <=> 3-Phospho-D-glycerate. ATP + 3-Phospho-D-glycerate <=> ADP + 3-Phospho-D-glyceroyl phosphate (R01512, EC 2.7.2.3). Catalysed by phosphoglycerate kinase: pgk (CFN77_16345).
8. 3-Phospho-D-glycerate <=> 2-Phospho-D-glycerate. 2-Phospho-D-glycerate <=> 3-Phospho-D-glycerate (R01518, EC 5.4.2.11, 5.4.2.12). Catalysed by 2,3-bisphosphoglycerate-dependent phosphoglycerate mutase: CFN77_04450; 2,3-bisphosphoglycerate-independent phosphoglycerate mutase: CFN77_16335.
9. 2-Phospho-D-glycerate <=> Phosphoenolpyruvate. 2-Phospho-D-glycerate <=> Phosphoenolpyruvate + H2O (R00658, EC 4.2.1.11). Catalysed by enolase 1/2/3: eno (CFN77_16330).
10. Phosphoenolpyruvate <=> Pyruvate. ATP + Pyruvate <=> ADP + Phosphoenolpyruvate (R00200, EC 2.7.1.40). Catalysed by pyruvate kinase: pyk (CFN77_13765).
